AGORA2 Escherichia coli KTE168: Tyrosine metabolism
Organism: Escherichia coli KTE168
9 reactions and 21 genes.

1. 3, 4-Dihydroxyphenylethyleneglycol:NAD+ Oxidoreductase, EC 1.1.1.1
   3,4-Dihydroxymandelaldehyde + H+ + NADH <-> 3,4-Dihydroxyphenylethyleneglycol + NAD+  (cytosol)
   Genes: WP_001058819.1 or WKO_RS16900 or WKO_RS01575 or WKO_RS19765 or WKO_RS16000 or WKO_RS05145 or WKO_RS03665 or WP_000234751.1 or WP_000737378.1 or WKO_RS21740
   Rhea 31150; KEGG R04880; MetaNetX MNXR94833

2. Arogenate dehydrogenase (NAD+), EC 1.3.1.43
   L-Arogenate + NAD+ <-> CO2 + NADH + L-tyrosine  (cytosol)
   Genes: 1169399.3.2804_10_23.peg
   MetaNetX MNXR7251

3. 2-iminoacetate synthase
   S-Adenosyl-L-methionine + NADPH + L-tyrosine <-> 5-Deoxyadenosine + H+ + Iminoglycine + L-methionine + NADP+ + p-Cresol  (cytosol)
   Genes: 1169399.3.4306.peg

4. Tyrosine Transaminase, EC 2.6.1.1, 2.6.1.5, 2.6.1.57, 2.6.1.9
   2-Oxoglutarate + L-tyrosine <-> 3-(4-hydroxyphenyl)pyruvate + L-glutamate  (cytosol)
   Genes: 1169399.3.1105_16_21.peg or 1169399.3.1105_16_21.peg or 1169399.3.1201_21.peg or 1169399.3.2205_20.peg or 1169399.3.4377_16.peg or 1169399.3.4730_21.peg
   KEGG R00734; MetaNetX MNXR105000

5. 4-Hydroxyphenylpyruvate:Oxygen Oxidoreductase, EC 1.13.11.27
   3-(4-hydroxyphenyl)pyruvate + O2 -> CO2 + homogentisate  (cytosol)
   Genes: WKO_RS01855 or WKO_RS01855
   Rhea 16192; KEGG R02521; MetaNetX MNXR94843

6. 4-Hydroxyphenylpyruvate:oxygen oxidoreductase (decarboxylating)
   2 3-(4-hydroxyphenyl)pyruvate + O2 -> 2 4-hydroxyphenylacetate + 2 CO2  (cytosol)
   Genes: WP_000815373.1

7. 3-Maleylpyruvate cis-trans-isomerase
   Maleylpyruvate <-> 3-Fumarylpyruvate  (cytosol)
   Genes: WP_000861339.1

8. prephenate dehydrogenase, EC 1.3.1.12
   NAD+ + Prephenate -> 3-(4-hydroxyphenyl)pyruvate + CO2 + NADH  (cytosol)
   Genes: 1169399.3.2804_10_23.peg
   MetaNetX MNXR4402

9. PrephenateNADP+ oxidoreductase(decarboxylating), EC 1.3.1.13
   NADP+ + Prephenate -> 3-(4-hydroxyphenyl)pyruvate + CO2 + NADPH  (cytosol)
   Genes: WKO_RS10325
   MetaNetX MNXR4403